Shigellosis - Pantoea sp. SOD02
KEGG pathway panz05131
Organism: Pantoea sp. SOD02 (Prokaryotes > Bacteria > Enterobacteria > Pantoea)
Genes are placed on KEGG's reference pathway by orthology. The organism may not use every step.
Only part of this genome's gene assignments is listed here.
Class: Human Diseases > Infectious disease: bacterial

## Genes
* NR302_11425: FliC/FljB family flagellin [K02406]
* NR302_12525: hypothetical protein [K07345]
* NR302_21870: type 1 fimbrial protein [K07345]
